Glyoxylate and dicarboxylate metabolism in Helicobacter pylori ELS37
Subsystem of 1055527.3 (emmamglass/PATHGENN), a genome-scale metabolic model of Helicobacter pylori ELS37. It holds 6 reactions and 12 genes.
The model file names no subsystems; reactions are grouped by the subsystem or pathway that their identifiers have in BiGG, VMH, KEGG or MetaCyc, so a group may be only a fragment of its pathway.
The model names genes by KEGG entries, such as hpe:HPELS_02155. These are probably homologs, not this organism's own genes.

1. CAT (rxn31381_c), EC 1.11.1.21, 1.11.1.6
   2 H2O2 -> O2 + 2 H2O  (cytosol)
   Genes: hpe:HPELS_02155 or hpe:HPELS_04440

2. Glycolate dehydrogenase (NAD) (rxn34300_c), EC 1.1.1.26, 1.1.1.29, 1.1.99.14
   Glycolate + NAD <-> Glyoxalate + NADH + H+  (cytosol)
   Genes: hpe:HPELS_00500

3. 2-Keto-4-Hydroxyglutaric Aldolase (rxn18964_c), EC 4.1.3.16, 4.1.3.42
   4-Hydroxy-2-oxoglutarate <-> Pyruvate + Glyoxalate  (cytosol)
   Genes: hpe:HPELS_01185

4. (S)-2-Hydroxy-Acid Oxidase (rxn34231_c), EC 1.1.3.15
   O2 + Glycolate -> H2O2 + Glyoxalate  (cytosol)
   Genes: hpe:HPELS_03200 or dao:Desac_0637 or ddl:Desdi_1809 or hpe:HPELS_04075 or ftq:RO31_1351

5. Formyltetrahydrofolate Hydrolase (rxn32194_c), EC 3.5.1.10
   H2O + 10-Formyltetrahydrofolate <-> Formate + H+ + Tetrahydrofolate  (cytosol)
   Genes: hpe:HPELS_07370

6. Nad+ Oxidoreductase (rxn33328_c), EC 1.17.1.9, 1.2.1.2
   Formate + NAD -> NADH + CO2  (cytosol)
   Genes: ade:Adeh_3756 or sof:NCTC11214_03489